One subsystem of Path2Models BMID000000141631, a genome-scale metabolic model of Rhizobium etli (strain CFN 42 / ATCC 51251): 21 reactions and 18 genes.
The model assigns no subsystems; reactions are grouped by the KEGG pathway of their KEGG reaction, so a group may be only a fragment of its pathway. Arrows are two-way because the pipeline did not curate directions.

reaction | equation | compartment | EC | gene rule | PMID
Pyridoxamine-5'-phosphate:oxygen oxidoreductase (deaminating) | H2O + pyridoxamine 5'-phosphate(1-) + dioxygen ⇌ NH4(+) + pyridoxal 5'-phosphate + hydrogen peroxide | intracellular | 1.4.3.5 | RHE_CH00941 or MetaCyc_GJJ0_950_MONOMER | -
Pyridoxamine:oxygen oxidoreductase (deaminating) | H2O + dioxygen + pyridoxaminium(1+) ⇌ NH4(+) + hydrogen peroxide + pyridoxal | intracellular | 1.4.3.5 | RHE_CH00941 | -
2-(Acetamidomethylene)succinate amidohydrolase (deaminating, decarboxylating) | H(+) + 2-(acetamidomethylidene)succinate(2-) + 2 H2O ⇌ CO(2) + NH4(+) + 4-oxobutanoate + acetate | intracellular | 3.5.1.29 | - | -
R07406 | 2 H(+) + (2S)-2-amino-3-oxo-4-(phosphonatooxy)butanoate ⇌ 3-ammonio-2-oxopropyl phosphate(1-) + CO(2) | intracellular | 1.1.1.262 | - | -
pyridoxine 5'-phosphate synthase | H(+) + 2 H2O + pyridoxine 5'-phosphate(2-) + phosphate ⇌ 3-ammonio-2-oxopropyl phosphate(1-) + 1-deoxy-D-xylulose 5-phosphate(2-) | intracellular | 2.6.99.2 | RHE_CH02769 or MetaCyc_GJJ0_2780_MONOMER | -
3-Hydroxy-2-methylpyridine-4,5-dicarboxylate 4-carboxy-lyase | H(+) + 5-hydroxy-6-methylpyridine-3,4-dicarboxylate ⇌ CO(2) + 5-hydroxy-6-methylpyridine-3-carboxylate | intracellular | 4.1.1.51 | - | -
3-hydroxy-2-methylpyridine-5-carboxylate,NADPH:oxygen oxidoreductase (decyclizing) | 5-hydroxy-6-methylpyridine-3-carboxylate + dioxygen + NADPH ⇌ 2-(acetamidomethylidene)succinate(2-) + NADP(+) | intracellular | 1.14.12.4 | - | -
Pyridoxine:NADP+ 4-oxidoreductase | H(+) + pyridoxal + NADPH ⇌ pyridoxine + NADP(+) | intracellular | 1.1.1.65 | RHE_CH00941 | -
Pyridoxine:oxygen oxidoreductase (deaminating) | dioxygen + pyridoxine ⇌ hydrogen peroxide + pyridoxal | intracellular | 1.1.3.12, 1.4.3.5 | RHE_CH00941 | -
Pyridoxamine:pyruvate aminotransferase | pyruvate + pyridoxaminium(1+) ⇌ pyridoxal + L-alanine zwitterion | intracellular | 2.6.1.30 | - | -
ATP:pyridoxal 5'-phosphotransferase | H(+) + pyridoxal 5'-phosphate + ADP ⇌ ATP + pyridoxal | intracellular | 2.7.1.35 | MetaCyc_GJJ0_4122_MONOMER | -
Pyridoxal:NAD+ 4-oxidoreductase | H(+) + NADH(2-) + 4-pyridoxolactone ⇌ pyridoxal + NAD(+) | intracellular | 1.1.1.107 | MetaCyc_GJJ0_864_MONOMER or MetaCyc_GJJ0_3744_MONOMER | -
NAD-dependent threonine 4-phosphate dehydrogenase | 2 H(+) + NADH(2-) + (2S)-2-amino-3-oxo-4-(phosphonatooxy)butanoate ⇌ 4-(phosphonooxy)-L-threonine + NAD(+) | intracellular | 1.1.1.262 | RHE_CH01450 or RHE_PB00028 or MetaCyc_GJJ0_6027_MONOMER or MetaCyc_GJJ0_1459_MONOMER | -
4-phospho-D-erythronate:NAD+ 2-oxidoreductase | H(+) + NADH(2-) + (R)-3-hydroxy-2-oxo-4-(phosphonatoooxy)butanoate ⇌ 4-O-phosphonato-D-erythronate(3-) + NAD(+) | intracellular | 1.1.1.290 | MetaCyc_GJJ0_3469_MONOMER | -
D-erythrose 4-phosphate:NAD+ oxidoreductase | H2O + D-erythrose 4-phosphate(2-) + NAD(+) ⇌ 2 H(+) + NADH(2-) + 4-O-phosphonato-D-erythronate(3-) | intracellular | 1.2.1.72 | MetaCyc_GJJ0_3511_MONOMER | -
O-Phospho-4-hydroxy-L-threonine phospho-lyase (adding water) | H2O + 4-(phosphonooxy)-L-threonine ⇌ 4-hydroxy-L-threonine + phosphate | intracellular | 4.2.3.1 | RHE_CH00979 | -
O-Phospho-4-hydroxy-L-threonine:2-oxoglutarate aminotransferase | 2-oxoglutarate + 4-(phosphonooxy)-L-threonine ⇌ (R)-3-hydroxy-2-oxo-4-(phosphonatoooxy)butanoate + L-glutamate | intracellular | 2.6.1.52 | RHE_CH03455 or MetaCyc_GJJ0_3470_MONOMER | -
ATP:pyridoxine 5'-phosphotransferase | H(+) + pyridoxine 5'-phosphate(2-) + ADP ⇌ ATP + pyridoxine | intracellular | 2.7.1.-, 2.7.1.35 | MetaCyc_GJJ0_4122_MONOMER | -
Pyridoxine 5-phosphate:oxygen oxidoreductase | dioxygen + pyridoxine 5'-phosphate(2-) ⇌ pyridoxal 5'-phosphate + hydrogen peroxide | intracellular | 1.4.3.5 | RHE_CH00941 or MetaCyc_GJJ0_4890_MONOMER or MetaCyc_GJJ0_1288_MONOMER or MetaCyc_GJJ0_950_MONOMER | -
4-Pyridoxolactone lactonohydrolase | H(+) + 4-pyridoxate ⇌ 4-pyridoxolactone + H2O | intracellular | 3.1.1.27 | - | -
ATP:pyridoxal 5'-phosphotransferase | H(+) + pyridoxamine 5'-phosphate(1-) + ADP ⇌ ATP + pyridoxaminium(1+) | intracellular | 2.7.1.35 | MetaCyc_GJJ0_4122_MONOMER | -

Subsystem: Vitamin B6 metabolism